# Cardiolipin Biosynthesis CL(a-13:0/i-14:0/i-18:0/a-15:0)[rac] (SMP0389549)

Organism: Homo sapiens
Category: Metabolite Pathway / Metabolic

## Summary
Cardiolipin (CL) is an important component of the inner mitochondrial membrane where it constitutes about 20% of the total lipid composition. It is essential for the optimal function of numerous enzymes that are involved in mitochondrial energy metabolism (Wikipedia). Cardiolipin biosynthesis occurs mainly in the mitochondria, but there also exists an alternative synthesis route for CDP-diacylglycerol that takes place in the endoplasmic reticulum. This second route may supplement this pathway. All membrane-localized enzymes are coloured dark green in the image. First, dihydroxyacetone phosphate (or glycerone phosphate) from glycolysis is used by the cytosolic enzyme glycerol-3-phosphate dehydrogenase [NAD(+)] to synthesize sn-glycerol 3-phosphate. Second, the mitochondrial outer membrane enzyme glycerol-3-phosphate acyltransferase esterifies an acyl-group to the sn-1 position of sn-glycerol 3-phosphate to form 1-acyl-sn-glycerol 3-phosphate (lysophosphatidic acid or LPA). Third, the enzyme 1-acyl-sn-glycerol-3-phosphate acyltransferase converts LPA into phosphatidic acid (PA or 1,2-diacyl-sn-glycerol 3-phosphate) by esterifying an acyl-group to the sn-2 position of the glycerol backbone. PA is then transferred to the inner mitochondrial membrane to continue cardiolipin synthesis. Fourth, magnesium-dependent phosphatidate cytidylyltransferase catalyzes the conversion of PA into CDP-diacylglycerol. Fifth, CDP-diacylglycerol--glycerol-3-phosphate 3-phosphatidyltransferase synthesizes phosphatidylglycerophosphate (PGP). Sixth, phosphatidylglycerophosphatase and protein-tyrosine phosphatase dephosphorylates PGP to form phosphatidylglycerol (PG). Last, cardiolipin synthase catalyzes the synthesis of cardiolipin by transferring a phosphatidyl group from a second CDP-diacylglycerol to PG. It requires a divalent metal cation cofactor.

## Reactions among these elements
1. Dihydroxyacetone phosphate + NADH => Glycerol 3-phosphate + NAD; catalyst: Glycerol-3-phosphate dehydrogenase [NAD(+)], cytoplasmic (GPD1)
2. Anteisotridecanoyl-CoA + Glycerol 3-phosphate => Coenzyme A + LysoPA(a-13:0/0:0); catalyst: Glycerol-3-phosphate acyltransferase (GPAM)
3. LysoPA(a-13:0/0:0) + Isotetradecanoyl-CoA => PA(a-13:0/i-14:0) + Coenzyme A; catalyst: 1-Acyl-sn-glycerol-3-phosphate acyltransferase epsilon (AGPAT5)
4. Cytidine triphosphate + PA(a-13:0/i-14:0) => Pyrophosphate + CDP-DG(a-13:0/i-14:0); catalyst: Phosphatidate cytidylyltransferase 2 (CDS2)
5. CDP-DG(a-13:0/i-14:0) + Glycerol 3-phosphate => PGP(a-13:0/i-14:0) + Cytidine monophosphate; catalyst: CDP-diacylglycerol--glycerol-3-phosphate 3-phosphatidyltransferase, mitochondrial (PGS1)

## Proteins
Glycerol-3-phosphate dehydrogenase [NAD(+)], cytoplasmic (GPD1, P21695); 1-Acyl-sn-glycerol-3-phosphate acyltransferase epsilon (AGPAT5, Q9NUQ2); Phosphatidate cytidylyltransferase 2 (CDS2, O95674); CDP-diacylglycerol--glycerol-3-phosphate 3-phosphatidyltransferase, mitochondrial (PGS1, Q32NB8); Phosphatidylglycerophosphatase and protein-tyrosine phosphatase 1 (PTPMT1, Q8WUK0); Cardiolipin synthase (CRLS1, Q9UJA2); Glycerol-3-phosphate acyltransferase

## Genes in the diagram
GPAM

## Metabolites
Anteisotridecanoyl-CoA; CDP-DG(a-13:0/i-14:0); CDP-DG(i-18:0/a-15:0); Coenzyme A; Cytidine monophosphate; Cytidine triphosphate; Dihydroxyacetone phosphate; Glycerol 3-phosphate; Hydrogen Ion; Isotetradecanoyl-CoA; LysoPA(a-13:0/0:0); NAD; NADH; PA(a-13:0/i-14:0); PG(16:0/16:0); PGP(a-13:0/i-14:0); Phosphate; Pyrophosphate; Water

## References
PMID 16678169, PMID 21173190, PMID 22409430, PMID 18238778, PMID 16460752, PMID 24549054, PMID 7772607, PMID 14702039, PMID 17974005